Campylobacter jejuni subsp. jejuni NCTC 11168 (ModelSEED/ProjectNotebooks): Nitrogen metabolism
Organism: Campylobacter jejuni subsp. jejuni NCTC 11168 = ATCC 700819
3 reactions and 2 genes.
The model file names no subsystems; reactions are grouped by the subsystem or pathway that their identifiers have in BiGG, VMH, KEGG or MetaCyc, so a group may be only a fragment of its pathway.

1. Carbonic acid hydro-lyase (rxn00102), EC 4.2.1.1
   H+ + H2CO3 <=> H2O + CO2  (cytosol)
   Genes: peg_210

2. carbamate hydro-lyase (rxn05064), EC 3.5.1.110, 4.2.1.104
   2 H+ + Carbamate <=> CO2 + NH3  (cytosol)
   Genes: none (spontaneous)

3. ammonia:ferricytochrome-c oxidoreductase (rxn03978), EC 1.7.2.2
   2 H2O + 6 Cytochrome c3+ + NH3 <=> Nitrite + 8 H+ + 6 Cytochrome c2+  (cytosol)
   Genes: peg_1281

Genes: peg_210, peg_1281